Ubiquinone and other terpenoid-quinone biosynthesis in Lachnoclostridium nov ERR2230092
Subsystem of AGORA2 Lachnoclostridium nov ERR2230092, a genome-scale metabolic model of Lachnoclostridium nov ERR2230092, version 2.01. It holds 13 reactions and 1 gene.
Reactions are grouped by the subsystem they have in other AGORA2 strains.

reaction | equation | compartment | EC | gene rule | PMID
CHRPL: Chorismate pyruvate lyase | chorismate → 4-hydroxybenzoate + Pyruvate | cytoplasm | 4.1.3.40 | - | -
HBZOPT: Hydroxybenzoate octaprenyltransferase | 4-hydroxybenzoate + all-trans-Octaprenyl diphosphate → 3-Octaprenyl-4-hydroxybenzoate + Diphosphate | cytoplasm | 2.5.1.39 | - | -
OPHBDC: Octaprenyl-hydroxybenzoate decarboxylase | 3-Octaprenyl-4-hydroxybenzoate + H+ → 2-Octaprenylphenol + CO2 | cytoplasm | 4.1.1.- | ERR2230092.contigs.RAST.CDS.2996 | -
OPHHX3: 2-Octaprenylphenol hydroxylase (anaerobic) | 2-Octaprenylphenol + 2 ATP + 3 H2O + NAD+ → 2-Octaprenyl-6-hydroxyphenol + 2 ADP + 3 H+ + NADH + 2 phosphate | cytoplasm | - | - | -
OHPHM: 2-octaprenyl-6-hydroxyphenol methylase | 2-Octaprenyl-6-hydroxyphenol + S-Adenosyl-L-methionine → 2-Octaprenyl-6-methoxyphenol + S-Adenosyl-L-homocysteine + H+ | cytoplasm | 2.1.1.222, 2.1.1.64 | - | -
OMPHHX3: 2-octaprenyl-6-methoxyphenol hydroxylase (anaerobic) | 2-Octaprenyl-6-methoxyphenol + 2 ATP + 3 H2O + NAD+ → 2-Octaprenyl-6-methoxy-1,4-benzoquinol + 2 ADP + 3 H+ + NADH + 2 phosphate | cytoplasm | 1.14.13.- | - | -
OMBZLM: 2-Octaprenyl-6-methoxy-benzoquinol methylase | 2-Octaprenyl-6-methoxy-1,4-benzoquinol + S-Adenosyl-L-methionine → 2-Octaprenyl-3-methyl-6-methoxy- 1,4-benzoquinol + S-Adenosyl-L-homocysteine + H+ | cytoplasm | 2.1.1.201 | - | -
OMMBLHX3: 2-Octaprenyl-3-methyl-6-methoxy-1,4-benzoquinol hydroxylase (anaerobic) | 2-Octaprenyl-3-methyl-6-methoxy- 1,4-benzoquinol + 2 ATP + 3 H2O + NAD+ → 2-Octaprenyl-3-methyl-5-hydroxy-6-methoxy-1,4-benzoquinol + 2 ADP + 3 H+ + NADH + 2 phosphate | cytoplasm | 1.14.13.- | - | -
DMQMT: 3-Dimethylubiquinonol 3-methyltransferase | 2-Octaprenyl-3-methyl-5-hydroxy-6-methoxy-1,4-benzoquinol + S-Adenosyl-L-methionine → S-Adenosyl-L-homocysteine + H+ + Ubiquinol-8 | cytoplasm | 2.1.1.64 | - | -
AMMQT7rev: S-adenosylmethione:2-demthylmenaquinone methyltransferase (menaquinone 7), reversed | S-Adenosyl-L-homocysteine + H+ + Menaquinone 7 → 2-Demethylmenaquinone 7 + S-Adenosyl-L-methionine | cytoplasm | 2.1.1.163 | - | -
DHNAOT7: 1,4-dihydroxy-2-naphthoate polyprenyltransferase | 2-Demethylmenaquinone 7 + CO2 + NADH + Diphosphate → 1,4-Dihydroxy-2-naphthoate + all-trans-Heptaprenyl diphosphate + NAD+ | cytoplasm | 2.5.1.74 | - | -
DHNAOT4: 1,4-dihydroxy-2-naphthoate octaprenyltransferase | 1,4-Dihydroxy-2-naphthoate + H+ + all-trans-Octaprenyl diphosphate → 2-Demethylmenaquinol 8 + CO2 + Diphosphate | cytoplasm | 2.5.1.74 | - | -
AMMQLT8: S-adenosylmethione:2-demthylmenaquinole methyltransferase (menaquinone 8) | 2-Demethylmenaquinol 8 + S-Adenosyl-L-methionine → S-Adenosyl-L-homocysteine + H+ + Menaquinol 8 | cytoplasm | 2.1.1.163 | - | -